Metabolic pathways - Riemerella anatipestifer RA-CH-1 (part 4 of 5)
KEGG pathway rag01100
Organism: Riemerella anatipestifer RA-CH-1 (Prokaryotes > Bacteria > Bacteroidota > Riemerella)
Genes are placed on KEGG's reference pathway by orthology. The organism may not use every step.

Further reactions
* L-Glutamine <=> Carbamoyl phosphate. 2 ATP + L-Glutamine + HCO3- + H2O <=> 2 ADP + Orthophosphate + L-Glutamate + Carbamoyl phosphate (R00575, EC 6.3.5.5). Catalysed by carbamoyl-phosphate synthase large subunit: B739_1571; carbamoyl-phosphate synthase small subunit: B739_1569.
* Carbamoyl phosphate <=> N-Carbamoyl-L-aspartate. Carbamoyl phosphate + L-Aspartate <=> Orthophosphate + N-Carbamoyl-L-aspartate (R01397, EC 2.1.3.2). Catalysed by aspartate carbamoyltransferase catalytic subunit: B739_1568.
* N-Carbamoyl-L-aspartate <=> (S)-Dihydroorotate. (S)-Dihydroorotate + H2O <=> N-Carbamoyl-L-aspartate (R01993, EC 3.5.2.3). Catalysed by dihydroorotase: B739_1007.
* (S)-Dihydroorotate <=> Orotate. (S)-Dihydroorotate + Quinone <=> Orotate + Hydroquinone (R01868, EC 1.3.5.2). Catalysed by dihydroorotate dehydrogenase: B739_0364.
* Orotate + 5-Phospho-alpha-D-ribose 1-diphosphate <=> Orotidine 5'-phosphate. Orotidine 5'-phosphate + Diphosphate <=> Orotate + 5-Phospho-alpha-D-ribose 1-diphosphate (R01870, EC 2.4.2.10). Catalysed by uridine monophosphate synthetase: B739_1900.
* Orotidine 5'-phosphate <=> UMP. Orotidine 5'-phosphate <=> UMP + CO2 (R00965, EC 4.1.1.23). Catalysed by uridine monophosphate synthetase: B739_1900.
* 5-Hydroxyisourate <=> 5-Hydroxy-2-oxo-4-ureido-2,5-dihydro-1H-imidazole-5-carboxylate. 5-Hydroxyisourate + H2O <=> 5-Hydroxy-2-oxo-4-ureido-2,5-dihydro-1H-imidazole-5-carboxylate (R06601, EC 3.5.2.17). Catalysed by 5-hydroxyisourate hydrolase: B739_0753, B739_1705.
* ADP-glucose <=> Amylose. ADP-glucose + Amylose <=> ADP + Amylose (R02421, EC 2.4.1.21). Catalysed by starch synthase: B739_0225.
* S-Adenosyl-L-homocysteine <=> S-Ribosyl-L-homocysteine. S-Adenosyl-L-homocysteine + H2O <=> S-Ribosyl-L-homocysteine + Adenine (R00194, EC 3.2.2.9). Catalysed by adenosylhomocysteine nucleosidase: B739_0194.
* 7,8-Dihydroneopterin 3'-triphosphate <=> 6-Pyruvoyltetrahydropterin. 7,8-Dihydroneopterin 3'-triphosphate <=> 6-Pyruvoyltetrahydropterin + Triphosphate (R04286, EC 4.2.3.12). Catalysed by 6-pyruvoyltetrahydropterin/6-carboxytetrahydropterin synthase: B739_1039.
* Ammonia <=> L-Glutamine. ATP + L-Glutamate + Ammonia <=> ADP + Orthophosphate + L-Glutamine (R00253, EC 6.3.1.2). Catalysed by glutamine synthetase: B739_0613.
* (2R)-3-Sulfolactate <=> 3-Sulfopyruvate. (2R)-3-Sulfolactate + NAD+ <=> 3-Sulfopyruvate + NADH + H+ (R07136, EC 1.1.1.37). Catalysed by malate dehydrogenase: B739_1252.
* 1-Dephospho-KDO2-lipid A <=> 1-PEtN-KDO2-lipid A. Phosphatidylethanolamine + 1-Dephospho-KDO2-lipid A <=> Diacylglycerol + 1-PEtN-KDO2-lipid A (R12202, EC 2.7.8.43). Catalysed by lipid A ethanolaminephosphotransferase: B739_2169.
* L-Serine <=> Pyruvate. L-Serine <=> Pyruvate + Ammonia (R00220, EC 4.3.1.17). Catalysed by L-serine dehydratase: B739_0171.
* 3-Aminopropanal <=> beta-Alanine. 3-Aminopropanal + NAD+ + H2O <=> beta-Alanine + NADH + H+ (R00904, EC 1.2.1.3). Catalysed by aldehyde dehydrogenase (NAD+): B739_0855.
* 8-Amino-7-(carboxyamino)nonanoate <=> Dethiobiotin. 8-Amino-7-(carboxyamino)nonanoate + ATP <=> Dethiobiotin + ADP + Orthophosphate (R12934, EC 6.3.3.3). Catalysed by dethiobiotin synthetase: B739_0057.
* Decaprenol phosphate + UDP-N-acetyl-D-glucosamine <=> GlcNAc-pyrophosphoryldecaprenol. UDP-N-acetyl-D-glucosamine + Decaprenol phosphate <=> UMP + GlcNAc-pyrophosphoryldecaprenol (R12075, EC 2.7.8.35). Catalysed by UDP-GlcNAc:undecaprenyl-phosphate/decaprenyl-phosphate GlcNAc-1-phosphate transferase: B739_0658.
* N4-Acetylaminobutanal <=> 4-Acetamidobutanoate. N4-Acetylaminobutanal + NAD+ + H2O <=> 4-Acetamidobutanoate + NADH + H+ (R05050, EC 1.2.1.3). Catalysed by aldehyde dehydrogenase (NAD+): B739_0855.
* (S)-Malate <=> Pyruvate + CO2. (S)-Malate + NADP+ <=> Pyruvate + CO2 + NADPH + H+ (R00216, EC 1.1.1.40). Catalysed by malate dehydrogenase (oxaloacetate-decarboxylating)(NADP+): B739_0401.
* Sulfite <=> Hydrogen sulfide. Hydrogen sulfide + 3 NADP+ + 3 H2O <=> Sulfite + 3 NADPH + 3 H+ (R00858, EC 1.8.1.2). Catalysed by sulfite reductase (NADPH) flavoprotein alpha-component: B739_0177.
* UDP-alpha-D-galactose <=> UDP-glucose. UDP-glucose <=> UDP-alpha-D-galactose (R00291, EC 5.1.3.2). Catalysed by UDP-glucose 4-epimerase: B739_1690.
* 1-Acyl-sn-glycerol 3-phosphate <=> Phosphatidate. Phosphatidate + CoA <=> 1-Acyl-sn-glycerol 3-phosphate + Acyl-CoA (R02241, EC 2.3.1.51). Catalysed by 1-acyl-sn-glycerol-3-phosphate acyltransferase: B739_0408.
* 2,5-Dioxopentanoate <=> 2-Oxoglutarate. 2,5-Dioxopentanoate + NADP+ + H2O <=> 2-Oxoglutarate + NADPH + H+ (R00264, EC 1.2.1.3). Catalysed by aldehyde dehydrogenase (NAD+): B739_0855.
* L-Ornithine <=> L-Glutamate 5-semialdehyde. L-Ornithine + 2-Oxoglutarate <=> L-Glutamate 5-semialdehyde + L-Glutamate (R00667, EC 2.6.1.13). Catalysed by ornithine--oxo-acid transaminase: B739_0890.
* Prephenate <=> 3-(4-Hydroxyphenyl)pyruvate. Prephenate + NAD+ <=> 3-(4-Hydroxyphenyl)pyruvate + CO2 + NADH + H+ (R01728, EC 1.3.1.12). Catalysed by prephenate dehydrogenase: B739_2176.
* Succinate semialdehyde <=> Succinate. Succinate semialdehyde + NAD+ + H2O <=> Succinate + NADH + H+ (R00713, EC 1.2.1.16). Catalysed by succinate-semialdehyde dehydrogenase / glutarate-semialdehyde dehydrogenase: B739_0915.
* Succinate semialdehyde <=> Succinate. Succinate semialdehyde + NADP+ + H2O <=> Succinate + NADPH + H+ (R00714, EC 1.2.1.16, 1.2.1.79). Catalysed by succinate-semialdehyde dehydrogenase / glutarate-semialdehyde dehydrogenase: B739_0915.
* alpha-D-Glucose 6-phosphate <=> D-Glucose 1-phosphate. D-Glucose 1-phosphate <=> alpha-D-Glucose 6-phosphate (R00959, EC 5.4.2.2). Catalysed by phosphoglucomutase: B739_1196.
* L-Arogenate <=> L-Phenylalanine. L-Arogenate <=> L-Phenylalanine + H2O + CO2 (R00691, EC 4.2.1.51). Catalysed by prephenate dehydratase: B739_1725.
* Nitrite <=> Ammonia. Ammonia + 2 H2O + 6 Ferricytochrome c <=> Nitrite + 6 Ferrocytochrome c + 6 H+ (R05712, EC 1.7.2.2). Catalysed by nitrite reductase (cytochrome c-552): B739_0946; cytochrome c nitrite reductase small subunit: B739_0945.
* D-Glucose 1-phosphate <=> D-Glucose 6-phosphate (R08639, EC 5.4.2.2). Catalysed by phosphoglucomutase: B739_1196.
* Hexadecanoic acid <=> Palmitoyl-CoA. ATP + Hexadecanoic acid + CoA <=> AMP + Palmitoyl-CoA + Diphosphate (R01280, EC 6.2.1.3). Catalysed by long-chain-fatty-acid---CoA ligase: B739_1237, B739_1625.
* Ubiquinone + NADH + H+ => Ubiquinol + NAD+. Ubiquinone + NADH + H+ + 4 H+ <=> Ubiquinol + NAD+ + 4 H+ (R11945, EC 7.1.1.2). Catalysed by NADH-quinone oxidoreductase subunit A: B739_1152; NADH-quinone oxidoreductase subunit B: B739_1153; NADH-quinone oxidoreductase subunit C: B739_1154; NADH-quinone oxidoreductase subunit D: B739_1155; NADH-quinone oxidoreductase subunit E: B739_1156; NADH-quinone oxidoreductase subunit F: B739_1157; NADH-quinone oxidoreductase subunit G: B739_1158; NADH-quinone oxidoreductase subunit H: B739_1159; NADH-quinone oxidoreductase subunit I: B739_1160; NADH-quinone oxidoreductase subunit J: B739_1161; NADH-quinone oxidoreductase subunit K: B739_1162; NADH-quinone oxidoreductase subunit L: B739_1163; NADH-quinone oxidoreductase subunit M: B739_1164.
* D-Ribose 5-phosphate <=> 5-Phospho-alpha-D-ribose 1-diphosphate. ATP + D-Ribose 5-phosphate <=> AMP + 5-Phospho-alpha-D-ribose 1-diphosphate (R01049, EC 2.7.6.1). Catalysed by ribose-phosphate pyrophosphokinase: B739_0630.
* 2-Oxoadipate <=> Glutaryl-CoA. 2-Oxoadipate + CoA + NAD+ <=> Glutaryl-CoA + CO2 + NADH + H+ (R01933, EC 1.2.1.-). Catalysed by dihydrolipoyl dehydrogenase: B739_1214, B739_1540; 2-oxoglutarate dehydrogenase E2 component (dihydrolipoamide succinyltransferase): B739_1612, B739_1747.
* Malonyl-[acyl-carrier protein] + Hexadecanoyl-[acp] <=> 3-Oxostearoyl-[acp]. Hexadecanoyl-[acp] + Malonyl-[acyl-carrier protein] <=> 3-Oxostearoyl-[acp] + Acyl-carrier protein + CO2 (R07762, EC 2.3.1.179). Catalysed by 3-oxoacyl-[acyl-carrier-protein] synthase II: B739_0059, B739_0911.
* 3-Oxostearoyl-[acp] <=> (3R)-3-Hydroxyoctadecanoyl-[acyl-carrier protein]. 3-Oxostearoyl-[acp] + NADPH + H+ <=> (3R)-3-Hydroxyoctadecanoyl-[acyl-carrier protein] + NADP+ (R07763, EC 1.1.1.100). Catalysed by 3-oxoacyl-[acyl-carrier protein] reductase: B739_0717, B739_2157.
* (2E)-Octadecenoyl-[acp] <=> Octadecanoyl-[acyl-carrier protein]. (2E)-Octadecenoyl-[acp] + NADH + H+ <=> Octadecanoyl-[acyl-carrier protein] + NAD+ (R07765, EC 1.3.1.9). Catalysed by enoyl-[acyl-carrier protein] reductase I: B739_2067; enoyl-[acyl-carrier protein] reductase II: B739_1083.
* CoA <=> Acyl-carrier protein. CoA + Apo-[acyl-carrier protein] <=> Adenosine 3',5'-bisphosphate + Acyl-carrier protein (R01625, EC 2.7.8.-). Catalysed by 4'-phosphopantetheinyl transferase: B739_1508.
* Acetoacetyl-CoA <=> Acetoacetate. Succinyl-CoA + Acetoacetate <=> Succinate + Acetoacetyl-CoA (R00410, EC 2.8.3.5). Catalysed by 3-oxoacid CoA-transferase subunit A: B739_1749; 3-oxoacid CoA-transferase subunit B: B739_1748.
* Acetoacetyl-CoA <=> (S)-3-Hydroxybutanoyl-CoA. (S)-3-Hydroxybutanoyl-CoA + NADP+ <=> Acetoacetyl-CoA + NADPH + H+ (R01976, EC 1.1.1.157). Catalysed by 3-hydroxybutyryl-CoA dehydrogenase: B739_1843.
* Propanoyl-CoA <=> 2-Methylacetoacetyl-CoA. Propanoyl-CoA + Acetyl-CoA <=> CoA + 2-Methylacetoacetyl-CoA (R00927, EC 2.3.1.16). Catalysed by acetyl-CoA acyltransferase: B739_2062.
* L-Glutamate <=> L-Glutamine. L-Glutamine + H2O <=> L-Glutamate + Ammonia (R00256, EC 6.3.5.5). Catalysed by carbamoyl-phosphate synthase large subunit: B739_1571; carbamoyl-phosphate synthase small subunit: B739_1569.
* 2-Oxoglutaramate <=> 2-Oxoglutarate. 2-Oxoglutaramate + H2O <=> 2-Oxoglutarate + Ammonia (R00269, EC 3.5.1.3). Catalysed by omega-amidase: B739_0637.
* L-Glutamate <=> D-Glutamate (R00260, EC 5.1.1.3). Catalysed by glutamate racemase: B739_1249.
* L-Glutamate <=> (S)-1-Pyrroline-5-carboxylate. (S)-1-Pyrroline-5-carboxylate + NAD+ + 2 H2O <=> L-Glutamate + NADH + H+ (R00707, EC 1.2.1.88). Catalysed by 1-pyrroline-5-carboxylate dehydrogenase: B739_1179.
* (4R)-4-Hydroxy-2-oxoglutarate <=> L-erythro-4-Hydroxyglutamate. L-erythro-4-Hydroxyglutamate + 2-Oxoglutarate <=> (4R)-4-Hydroxy-2-oxoglutarate + L-Glutamate (R05052, EC 2.6.1.1). Catalysed by aspartate aminotransferase: B739_0765, B739_1197, B739_2017.
* L-erythro-4-Hydroxyglutamate <=> L-1-Pyrroline-3-hydroxy-5-carboxylate. L-1-Pyrroline-3-hydroxy-5-carboxylate + NAD+ + 2 H2O <=> L-erythro-4-Hydroxyglutamate + NADH + H+ (R04444, EC 1.2.1.88). Catalysed by 1-pyrroline-5-carboxylate dehydrogenase: B739_1179.
* L-erythro-4-Hydroxyglutamate <=> L-1-Pyrroline-3-hydroxy-5-carboxylate. L-1-Pyrroline-3-hydroxy-5-carboxylate + NADP+ + 2 H2O <=> L-erythro-4-Hydroxyglutamate + NADPH + H+ (R04445, EC 1.2.1.88). Catalysed by 1-pyrroline-5-carboxylate dehydrogenase: B739_1179.
* L-erythro-4-Hydroxyglutamate <=> L-4-Hydroxyglutamate semialdehyde. L-erythro-4-Hydroxyglutamate + NADH + H+ <=> L-4-Hydroxyglutamate semialdehyde + NAD+ + H2O (R05051, EC 1.2.1.88). Catalysed by 1-pyrroline-5-carboxylate dehydrogenase: B739_1179.
* Glycine <=> L-2-Amino-3-oxobutanoic acid. Acetyl-CoA + Glycine <=> CoA + L-2-Amino-3-oxobutanoic acid (R00371, EC 2.3.1.29). Catalysed by glycine C-acetyltransferase: B739_1517, B739_1546.
* Acetate <=> Acetyl adenylate. ATP + Acetate <=> Diphosphate + Acetyl adenylate (R00316, EC 6.2.1.1). Catalysed by acetyl-CoA synthetase: B739_1769.
* Acetyl adenylate <=> Acetyl-CoA. Acetyl adenylate + CoA <=> AMP + Acetyl-CoA (R00236, EC 6.2.1.1). Catalysed by acetyl-CoA synthetase: B739_1769.
* Acetaldehyde <=> Acetate. Acetaldehyde + NAD+ + H2O <=> Acetate + NADH + H+ (R00710, EC 1.2.1.3). Catalysed by aldehyde dehydrogenase (NAD+): B739_0855.
* alpha-D-Ribose 1,2-cyclic phosphate 5-phosphate <=> D-Ribose 1,5-bisphosphate. alpha-D-Ribose 1,2-cyclic phosphate 5-phosphate + H2O <=> D-Ribose 1,5-bisphosphate (R10205, EC 3.1.4.55). Catalysed by phosphoribosyl 1,2-cyclic phosphate phosphodiesterase: B739_0134.
* (R)-Lactate <=> Methylglyoxal. (R)-Lactate <=> Methylglyoxal + H2O (R09796, EC 4.2.1.130). Catalysed by D-lactate dehydratase / protein deglycase: B739_1117.
* Pyruvate <=> Acetyl-CoA. Pyruvate + CoA + NAD+ <=> Acetyl-CoA + CO2 + NADH + H+ (R00209, EC 1.2.1.104). Catalysed by pyruvate dehydrogenase E1 component subunit alpha: B739_0109; pyruvate dehydrogenase E1 component subunit beta: B739_1350; dihydrolipoyl dehydrogenase: B739_1214, B739_1540; pyruvate dehydrogenase E2 component (dihydrolipoyllysine-residue acetyltransferase): B739_0110.
* L-Cysteate <=> 3-Sulfopyruvate. L-Cysteate + 2-Oxoglutarate <=> 3-Sulfopyruvate + L-Glutamate (R02433, EC 2.6.1.1). Catalysed by aspartate aminotransferase: B739_0765, B739_1197, B739_2017.
* D-Alanine <=> D-Alanyl-D-alanine. ATP + 2 D-Alanine <=> ADP + Orthophosphate + D-Alanyl-D-alanine (R01150, EC 6.3.2.4). Catalysed by D-alanine-D-alanine ligase: B739_0293.
* Pyruvate <=> Mercaptopyruvate. Mercaptopyruvate + Thioredoxin <=> Hydrogen sulfide + Pyruvate + Thioredoxin disulfide (R03105, EC 2.8.1.2). Catalysed by thiosulfate/3-mercaptopyruvate sulfurtransferase: B739_0602.
* 3-Sulfinylpyruvate <=> 3-Sulfino-L-alanine. 3-Sulfino-L-alanine + 2-Oxoglutarate <=> 3-Sulfinylpyruvate + L-Glutamate (R02619, EC 2.6.1.1). Catalysed by aspartate aminotransferase: B739_0765, B739_1197, B739_2017.
* L-Cysteine + [Enzyme]-cysteine <=> [Enzyme]-S-sulfanylcysteine. [Enzyme]-cysteine + L-Cysteine <=> [Enzyme]-S-sulfanylcysteine + L-Alanine (R07460, EC 2.8.1.7). Catalysed by cysteine desulfurase: B739_1536.
* Mercaptopyruvate <=> L-Cysteine. L-Cysteine + 2-Oxoglutarate <=> Mercaptopyruvate + Glutamate (R00896, EC 2.6.1.1). Catalysed by aspartate aminotransferase: B739_0765, B739_1197, B739_2017.
* Methylglyoxal <=> Hydroxyacetone. Methylglyoxal + NADPH + H+ <=> Hydroxyacetone + NADP+ (R02528, EC 1.1.1.-). Catalysed by NADP-dependent alcohol dehydrogenase: B739_1627.
* Phosphoenolpyruvate <=> Pyruvate. Nucleoside triphosphate + Pyruvate <=> NDP + Phosphoenolpyruvate (R02320, EC 2.7.1.40). Catalysed by pyruvate kinase: B739_0914.
* 2-Oxoglutarate <=> Succinyl-CoA. 2-Oxoglutarate + CoA + NAD+ <=> Succinyl-CoA + CO2 + NADH + H+ (R08549, EC 1.2.1.105). Catalysed by 2-oxoglutarate dehydrogenase E1 component: B739_1611; dihydrolipoyl dehydrogenase: B739_1214, B739_1540; 2-oxoglutarate dehydrogenase E2 component (dihydrolipoamide succinyltransferase): B739_1612, B739_1747.
* 2-Hydroxy-2,4-pentadienoate <=> 2-Hydroxy-6-oxonona-2,4-diene-1,9-dioate. 2-Hydroxy-2,4-pentadienoate + Succinate <=> 2-Hydroxy-6-oxonona-2,4-diene-1,9-dioate + H2O (R02603, EC 3.7.1.14). Catalysed by 2-hydroxy-6-oxonona-2,4-dienedioate hydrolase: B739_0841.
* (S)-Methylmalonate semialdehyde <=> Methylmalonate. (S)-Methylmalonate semialdehyde + NAD+ + H2O <=> Methylmalonate + NADH + H+ (R03869, EC 1.2.1.3). Catalysed by aldehyde dehydrogenase (NAD+): B739_0855.
* Phenylpyruvate <=> 2-Hydroxyphenylacetate. Phenylpyruvate + Oxygen <=> 2-Hydroxyphenylacetate + CO2 (R01372, EC 1.13.11.27). Catalysed by 4-hydroxyphenylpyruvate dioxygenase: B739_1218.
* L-Phenylalanine <=> 2-Phenylacetamide. L-Phenylalanine + Oxygen <=> 2-Phenylacetamide + CO2 (R00698, EC 1.11.1.21). Catalysed by catalase-peroxidase: B739_0495.
* 4-Coumaryl alcohol <=> p-Hydroxyphenyl lignin (R04007, EC 1.11.1.21). Catalysed by catalase-peroxidase: B739_0495.
* Coniferyl alcohol <=> Guaiacyl lignin (R02596, EC 1.11.1.21). Catalysed by catalase-peroxidase: B739_0495.
* Sinapyl alcohol <=> Syringyl lignin (R03919, EC 1.11.1.21). Catalysed by catalase-peroxidase: B739_0495.
* Itaconate <=> Itaconyl-CoA. ATP + Itaconate + CoA <=> ADP + Orthophosphate + Itaconyl-CoA (R02404, EC 6.2.1.5). Catalysed by succinyl-CoA synthetase alpha subunit: B739_1326; succinyl-CoA synthetase beta subunit: B739_0301.
* GTP <=> Guanosine 3'-diphosphate 5'-triphosphate. ATP + GTP <=> AMP + Guanosine 3'-diphosphate 5'-triphosphate (R00429, EC 2.7.6.5). Catalysed by GTP diphosphokinase / guanosine-3',5'-bis(diphosphate) 3'-diphosphatase: B739_1862.
* Guanosine 3'-diphosphate 5'-triphosphate <=> Guanosine 3',5'-bis(diphosphate). Guanosine 3'-diphosphate 5'-triphosphate + H2O <=> Guanosine 3',5'-bis(diphosphate) + Orthophosphate (R03409, EC 3.6.1.11, 3.6.1.40). Catalysed by exopolyphosphatase / guanosine-5'-triphosphate,3'-diphosphate pyrophosphatase: B739_1414.
* Guanosine 3',5'-bis(diphosphate) <=> GDP. Guanosine 3',5'-bis(diphosphate) + H2O <=> GDP + Diphosphate (R00336, EC 3.1.7.2). Catalysed by GTP diphosphokinase / guanosine-3',5'-bis(diphosphate) 3'-diphosphatase: B739_1862.
* GDP <=> GTP. GTP + Pyruvate <=> GDP + Phosphoenolpyruvate (R00430, EC 2.7.1.40). Catalysed by pyruvate kinase: B739_0914.
* Guanine <=> GMP. GMP + Diphosphate <=> Guanine + 5-Phospho-alpha-D-ribose 1-diphosphate (R01229, EC 2.4.2.8). Catalysed by hypoxanthine phosphoribosyltransferase: B739_2050.
* Xanthine <=> Xanthosine 5'-phosphate. Xanthosine 5'-phosphate + Diphosphate <=> Xanthine + 5-Phospho-alpha-D-ribose 1-diphosphate (R02142, EC 2.4.2.8). Catalysed by hypoxanthine phosphoribosyltransferase: B739_2050.
* Xanthosine 5'-phosphate <=> Xanthosine. Xanthosine 5'-phosphate + H2O <=> Xanthosine + Orthophosphate (R02719, EC 3.1.3.5). Catalysed by 5'-nucleotidase: B739_1595; 5'/3'-nucleotidase: B739_0702; 5'-nucleotidase / UDP-sugar diphosphatase: B739_1594.
* Xanthosine <=> Xanthine. Xanthosine + Orthophosphate <=> Xanthine + alpha-D-Ribose 1-phosphate (R02297, EC 2.4.2.1). Catalysed by purine-nucleoside phosphorylase: B739_1220.
* dGTP <=> dGMP. dGTP + H2O <=> dGMP + Diphosphate (R01855, EC 3.6.1.-). Catalysed by XTP/dITP diphosphohydrolase: B739_2053.
* dGTP <=> Deoxyguanosine. dGTP + H2O <=> Deoxyguanosine + Triphosphate (R01856, EC 3.1.5.1). Catalysed by dGTPase: B739_1917.
* Deoxyguanosine <=> dGMP. dGMP + H2O <=> Deoxyguanosine + Orthophosphate (R01968, EC 3.1.3.5). Catalysed by 5'-nucleotidase: B739_1595; 5'/3'-nucleotidase: B739_0702; 5'-nucleotidase / UDP-sugar diphosphatase: B739_1594.
* Deoxyguanosine <=> Guanine. Deoxyguanosine + Orthophosphate <=> Guanine + 2-Deoxy-D-ribose 1-phosphate (R01969, EC 2.4.2.1). Catalysed by purine-nucleoside phosphorylase: B739_1220.
* Dihydrofolate <=> Folate. Dihydrofolate + NAD+ <=> Folate + NADH + H+ (R02235, EC 1.5.1.3). Catalysed by dihydrofolate reductase: B739_1142.
* Folate <=> Tetrahydrofolate. Tetrahydrofolate + 2 NAD+ <=> Folate + 2 NADH + 2 H+ (R00937, EC 1.5.1.3). Catalysed by dihydrofolate reductase: B739_1142.
* Folinic acid <=> 5,10-Methenyltetrahydrofolate. ATP + Folinic acid + H+ <=> ADP + Orthophosphate + 5,10-Methenyltetrahydrofolate (R02301, EC 6.3.3.2). Catalysed by 5-formyltetrahydrofolate cyclo-ligase: B739_0924.
* Tetrahydrofolate <=> 10-Formyltetrahydrofolate. L-Methionyl-tRNA + 10-Formyltetrahydrofolate <=> Tetrahydrofolate + N-Formylmethionyl-tRNA (R03940, EC 2.1.2.9). Catalysed by methionyl-tRNA formyltransferase: B739_1250.
* Tetrahydrofolate <=> 5,10-Methenyltetrahydrofolate. 5'-Phosphoribosylglycinamide + 5,10-Methenyltetrahydrofolate + H2O <=> 5'-Phosphoribosyl-N-formylglycinamide + Tetrahydrofolate (R04326, EC 2.1.2.2). Catalysed by phosphoribosylglycinamide formyltransferase 1: B739_1896.
* Folate <=> Tetrahydrofolate. Tetrahydrofolate + 2 NADP+ <=> Folate + 2 NADPH + 2 H+ (R00940, EC 1.5.1.3). Catalysed by dihydrofolate reductase: B739_1142.
* Dihydrofolate <=> Folate. Dihydrofolate + NADP+ <=> Folate + NADPH + H+ (R02236, EC 1.5.1.3). Catalysed by dihydrofolate reductase: B739_1142.
* Thiosulfate <=> Sulfite. Thiosulfate + Cyanide ion <=> Sulfite + Thiocyanate (R01931, EC 2.8.1.1). Catalysed by thiosulfate/3-mercaptopyruvate sulfurtransferase: B739_0602; thiosulfate sulfurtransferase: B739_0282, B739_0575, B739_0577.
* Adenosine <=> Adenine. Adenosine + Orthophosphate <=> Adenine + alpha-D-Ribose 1-phosphate (R01561, EC 2.4.2.1). Catalysed by purine-nucleoside phosphorylase: B739_1220.
* AMP <=> Adenine. AMP + Diphosphate <=> Adenine + 5-Phospho-alpha-D-ribose 1-diphosphate (R00190, EC 2.4.2.7). Catalysed by adenine phosphoribosyltransferase: B739_0676.
* dATP <=> dADP. dATP + Pyruvate <=> dADP + Phosphoenolpyruvate (R01138, EC 2.7.1.40). Catalysed by pyruvate kinase: B739_0914.
* dADP <=> dAMP. ATP + dAMP <=> ADP + dADP (R01547, EC 2.7.4.3). Catalysed by adenylate kinase: B739_2049.
* dAMP <=> Deoxyadenosine. dAMP + H2O <=> Deoxyadenosine + Orthophosphate (R02088, EC 3.1.3.5). Catalysed by 5'-nucleotidase: B739_1595; 5'/3'-nucleotidase: B739_0702; 5'-nucleotidase / UDP-sugar diphosphatase: B739_1594.
* Deoxyadenosine <=> Adenine. Deoxyadenosine + Orthophosphate <=> Adenine + 2-Deoxy-D-ribose 1-phosphate (R02557, EC 2.4.2.1). Catalysed by purine-nucleoside phosphorylase: B739_1220.
* dAMP <=> Deoxyadenosine. ATP + Deoxyadenosine <=> ADP + dAMP (R02089, EC 2.7.1.76). Catalysed by deoxyadenosine/deoxycytidine kinase: B739_1939.
* L-Methionine <=> L-Methionine S-oxide. L-Methionine + Thioredoxin disulfide + H2O <=> L-Methionine S-oxide + Thioredoxin (R02025, EC 1.8.4.14). Catalysed by L-methionine (R)-S-oxide reductase: B739_0132.
* Cob(I)yrinate a,c diamide <=> Adenosyl cobyrinate a,c diamide. Cob(I)yrinate a,c diamide + ATP <=> Adenosyl cobyrinate a,c diamide + Triphosphate (R05220, EC 2.5.1.17). Catalysed by cob(I)alamin adenosyltransferase: B739_0163.
* 1-(5'-Phosphoribosyl)-5-amino-4-imidazolecarboxamide <=> 5-Amino-4-imidazolecarboxyamide. 1-(5'-Phosphoribosyl)-5-amino-4-imidazolecarboxamide + Diphosphate <=> 5-Amino-4-imidazolecarboxyamide + 5-Phospho-alpha-D-ribose 1-diphosphate (R04378, EC 2.4.2.7). Catalysed by adenine phosphoribosyltransferase: B739_0676.
* Hypoxanthine <=> Adenine. Adenine + H2O <=> Hypoxanthine + Ammonia (R01244, EC 3.5.4.2). Catalysed by adenine deaminase: B739_0795.
* Hypoxanthine <=> Deoxyinosine. Deoxyinosine + Orthophosphate <=> Hypoxanthine + 2-Deoxy-D-ribose 1-phosphate (R02748, EC 2.4.2.1). Catalysed by purine-nucleoside phosphorylase: B739_1220.
* IMP <=> Hypoxanthine. IMP + Diphosphate <=> Hypoxanthine + 5-Phospho-alpha-D-ribose 1-diphosphate (R01132, EC 2.4.2.8). Catalysed by hypoxanthine phosphoribosyltransferase: B739_2050.
* Dimethylallyl diphosphate <=> tRNA containing 6-isopentenyladenosine. Dimethylallyl diphosphate + tRNA adenine <=> Diphosphate + tRNA containing 6-isopentenyladenosine (R01122, EC 2.5.1.75). Catalysed by tRNA dimethylallyltransferase: B739_0741.
* 3-Methyl-2-oxobutanoic acid <=> [Dihydrolipoyllysine-residue (2-methylpropanoyl)transferase] S-(2-methylpropanoyl)dihydrolipoyllysine. 3-Methyl-2-oxobutanoic acid + Enzyme N6-(lipoyl)lysine <=> [Dihydrolipoyllysine-residue (2-methylpropanoyl)transferase] S-(2-methylpropanoyl)dihydrolipoyllysine + CO2 (R01701, EC 1.2.4.4). Catalysed by 2-oxoisovalerate dehydrogenase E1 component: B739_1688.
* 2-Oxobutanoate <=> 2-(alpha-Hydroxypropyl)thiamine diphosphate. 2-Oxobutanoate + Thiamin diphosphate <=> 2-(alpha-Hydroxypropyl)thiamine diphosphate + CO2 (R10996, EC 1.2.4.4). Catalysed by 2-oxoisovalerate dehydrogenase E1 component: B739_1688.
* 2-(alpha-Hydroxypropyl)thiamine diphosphate <=> Enzyme N6-(S-propyldihydrolipoyl)lysine. 2-(alpha-Hydroxypropyl)thiamine diphosphate + Enzyme N6-(lipoyl)lysine <=> Enzyme N6-(S-propyldihydrolipoyl)lysine + Thiamin diphosphate (R10997, EC 1.2.4.4). Catalysed by 2-oxoisovalerate dehydrogenase E1 component: B739_1688.
* (S)-3-Methyl-2-oxopentanoic acid <=> [Dihydrolipoyllysine-residue (2-methylpropanoyl)transferase] S-(2-methylbutanoyl)dihydrolipoyllysine. (S)-3-Methyl-2-oxopentanoic acid + Enzyme N6-(lipoyl)lysine <=> [Dihydrolipoyllysine-residue (2-methylpropanoyl)transferase] S-(2-methylbutanoyl)dihydrolipoyllysine + CO2 (R04225, EC 1.2.4.4). Catalysed by 2-oxoisovalerate dehydrogenase E1 component: B739_1688.
* D-Fructose 1-phosphate <=> Glycerone phosphate. D-Fructose 1-phosphate <=> Glycerone phosphate + D-Glyceraldehyde (R02568, EC 4.1.2.13). Catalysed by fructose-bisphosphate aldolase, class II: B739_0956.
* beta-D-Glucose <=> beta-D-Glucose 6-phosphate. ATP + beta-D-Glucose <=> ADP + beta-D-Glucose 6-phosphate (R01600, EC 2.7.1.2). Catalysed by glucokinase: B739_0320; glucokinase: B739_0535.
* alpha-D-Glucose <=> Dextrin. Dextrin + H2O <=> D-Glucose + Dextrin (R01791, EC 3.2.1.3). Catalysed by glucan 1,4-alpha-glucosidase: B739_2091.
* CTP <=> CMP. CTP + H2O <=> CMP + Diphosphate (R00515, EC 3.6.1.-). Catalysed by nucleoside triphosphate pyrophosphatase: B739_0963.
* CMP <=> Cytidine. CMP + H2O <=> Cytidine + Orthophosphate (R00511, EC 3.1.3.5). Catalysed by 5'-nucleotidase: B739_1595; 5'/3'-nucleotidase: B739_0702; 5'-nucleotidase / UDP-sugar diphosphatase: B739_1594.
* Cytidine <=> Uridine. Cytidine + H2O <=> Uridine + Ammonia (R01878, EC 3.5.4.5). Catalysed by cytidine deaminase: B739_1738.
* CMP <=> Cytidine. ATP + Cytidine <=> ADP + CMP (R00513, EC 2.7.1.48). Catalysed by uridine kinase: B739_1828.
* CMP <=> Cytidine. UTP + Cytidine <=> UDP + CMP (R00516). Catalysed by uridine kinase: B739_1828.
* CMP <=> Cytidine. GTP + Cytidine <=> GDP + CMP (R00517, EC 2.7.1.48). Catalysed by uridine kinase: B739_1828.
* CMP <=> Cytidine. dATP + Cytidine <=> dADP + CMP (R01548). Catalysed by uridine kinase: B739_1828.
* CMP <=> Cytidine. dGTP + Cytidine <=> dGDP + CMP (R02091). Catalysed by uridine kinase: B739_1828.
* CMP <=> Cytidine. dCTP + Cytidine <=> dCDP + CMP (R02371). Catalysed by uridine kinase: B739_1828.
* CMP <=> Cytidine. dUTP + Cytidine <=> dUDP + CMP (R02372). Catalysed by uridine kinase: B739_1828.
* CDP <=> CMP. ATP + CMP <=> ADP + CDP (R00512, EC 2.7.4.25). Catalysed by CMP/dCMP kinase: B739_1487.
* dUMP <=> dCMP. dCMP + H2O <=> dUMP + Ammonia (R01663, EC 3.5.4.12). Catalysed by dCMP deaminase: B739_0453.
* L-Serine <=> Dehydroalanine. L-Serine <=> Dehydroalanine + H2O (R00590, EC 4.3.1.17). Catalysed by L-serine dehydratase: B739_0171.
* L-Serine <=> L-Cysteine. L-Serine + Hydrogen sulfide <=> L-Cysteine + H2O (R00891, EC 4.2.1.22). Catalysed by cystathionine beta-synthase: B739_1544.
* L-Serine <=> 5,10-Methylenetetrahydromethanopterin. L-Serine + 5,6,7,8-Tetrahydromethanopterin <=> 5,10-Methylenetetrahydromethanopterin + Glycine + H2O (R09099, EC 2.1.2.1). Catalysed by glycine hydroxymethyltransferase: B739_1121.
* N-Acetyl-D-glucosamine <=> N-Acetyl-alpha-D-glucosamine 1-phosphate. N-Acetyl-D-glucosamine + ATP <=> N-Acetyl-alpha-D-glucosamine 1-phosphate + ADP (R08968, EC 2.7.1.162, 2.7.1.-). Catalysed by N-acetylmuramate 1-kinase: B739_0465.
* Chitobiose <=> N-Acetyl-D-glucosamine. Chitobiose + H2O <=> 2 N-Acetyl-D-glucosamine (R00022, EC 3.2.1.52). Catalysed by beta-N-acetylhexosaminidase: B739_0416.
* Uroporphyrinogen I <=> Coproporphyrinogen I. Uroporphyrinogen I <=> Coproporphyrinogen I + 4 CO2 (R04972, EC 4.1.1.37). Catalysed by uroporphyrinogen decarboxylase: B739_0514.
* alpha-D-Ribose 1-phosphate <=> D-Ribose 5-phosphate (R01057, EC 5.4.2.2). Catalysed by phosphoglucomutase: B739_1196.
* UMP <=> UTP. UTP + H2O <=> UMP + Diphosphate (R00662, EC 3.6.1.-). Catalysed by nucleoside triphosphate pyrophosphatase: B739_0963.
* UMP <=> Uridine. UMP + H2O <=> Uridine + Orthophosphate (R00963, EC 3.1.3.5). Catalysed by 5'-nucleotidase: B739_1595; 5'/3'-nucleotidase: B739_0702; 5'-nucleotidase / UDP-sugar diphosphatase: B739_1594.
* UMP <=> Uracil. UMP + Diphosphate <=> Uracil + 5-Phospho-alpha-D-ribose 1-diphosphate (R00966, EC 2.4.2.9). Catalysed by uracil phosphoribosyltransferase: B739_0346.
* UMP <=> Uridine. UTP + Uridine <=> UDP + UMP (R00967). Catalysed by uridine kinase: B739_1828.
* UMP <=> Uridine. GTP + Uridine <=> GDP + UMP (R00968, EC 2.7.1.48). Catalysed by uridine kinase: B739_1828.
* UMP <=> Uridine. ITP + Uridine <=> IDP + UMP (R00970). Catalysed by uridine kinase: B739_1828.
* UMP <=> Uridine. dGTP + Uridine <=> dGDP + UMP (R01880). Catalysed by uridine kinase: B739_1828.
* UMP <=> Uridine. dTTP + Uridine <=> dTDP + UMP (R02097). Catalysed by uridine kinase: B739_1828.
* UMP <=> Uridine. dCTP + Uridine <=> dCDP + UMP (R02327). Catalysed by uridine kinase: B739_1828.
* UMP <=> Uridine. dUTP + Uridine <=> dUDP + UMP (R02332). Catalysed by uridine kinase: B739_1828.
* Thiamin diphosphate <=> Thiamin monophosphate. Thiamin diphosphate + H2O <=> Thiamin monophosphate + Orthophosphate (R00615, EC 3.6.1.-). Catalysed by ribosome biogenesis GTPase / thiamine phosphate phosphatase: B739_1826.
* Thiamin diphosphate <=> Thiamin triphosphate. Thiamin diphosphate + ADP <=> Thiamin triphosphate + AMP (R11319, EC 2.7.4.3). Catalysed by adenylate kinase: B739_2049.
* 2-Polyprenyl-6-methoxy-1,4-benzoquinone <=> 2-Polyprenyl-3-methyl-6-methoxy-1,4-benzoquinone. 2-Polyprenyl-6-methoxy-1,4-benzoquinone + S-Adenosyl-L-methionine <=> 2-Polyprenyl-3-methyl-6-methoxy-1,4-benzoquinone + S-Adenosyl-L-homocysteine (R08774). Catalysed by demethylmenaquinone methyltransferase / 2-methoxy-6-polyprenyl-1,4-benzoquinol methylase: B739_2075.
